Cyclic nucleotide metabolism in an organism or community that the file does not name
Subsystem of The Consensus Genome-Scale Metabolic Model of Yeast (KingriderHossein/auxoyeast-repro), a genome-scale metabolic model of an organism or community that the file does not name. It holds 3 reactions and 1 gene.

1. ADP-ribose 2,3-cyclic phosphodiesterase (r_0155), EC 3.1.4.37
   2',3'-cyclic AMP + H2O -> adenosine 2'-phosphate + H+  (cytoplasm)
   Genes: CPD1
   Note: NOTES: model.S(601,134) curated (PR #222)

2. cyclic phosphodiesterase (r_4372), EC 3.1.4.37
   H2O + 2',3'-cyclic UMP -> H+ + uridine 2'-phosphate  (cytoplasm)
   Genes: CPD1
   Note: NOTES: added after the Biolog update (PR #149); rhea:37239;2',3'-cyclic UMP_P Source

3. cyclic phosphodiesterase (r_4388), EC 3.1.4.37
   H2O + 2',3'-cyclic CMP -> H+ + cytidine 2'-phosphate  (cytoplasm)
   Genes: CPD1
   Note: NOTES: added after the Biolog update (PR #149); rhea:41956;cytidine 2'-phosphate_P Source